Gut microbiome atlas model msp_0854: Amino sugar and nucleotide sugar metabolism
Organism: [Clostridium] sp. CAG:349 (metagenomic species pangenome msp_0854)
10 reactions.
The model file names no subsystems; reactions are grouped by the subsystem or pathway that their identifiers have in BiGG, VMH, KEGG or MetaCyc, so a group may be only a fragment of its pathway.

- H2O + Chitobiose => 2 N-Acetyl-D-glucosamine in the cytosol. Hexosaminidase (EC 3.2.1.52), no gene assigned.
- H2O + N-Acetyl-D-glucosamine 6-phosphate => Acetate + D-Glucosamine phosphate in the cytosol. N-Acetyl-D-glucosamine-6-phosphate amidohydrolase (EC 3.5.1.25), no gene assigned.
- H2O + D-Glucosamine phosphate <=> NH3 + D-fructose-6-phosphate in the cytosol. D-Glucosamine-6-phosphate ketol-isomerase(deaminating) (EC 3.5.99.6), no gene assigned.
- D-Glucosamine1-phosphate <=> D-Glucosamine phosphate in the cytosol. D-Glucosamine 1-phosphate 1,6-phosphomutase (EC 5.4.2.10, 5.4.2.2), no gene assigned.
- Acetyl-CoA + D-Glucosamine1-phosphate => CoA + H+ + N-Acetyl-D-glucosamine1-phosphate in the cytosol. Acetyl-CoA:D-glucosamine-1-phosphate N-acetyltransferase (EC 2.3.1.157, 2.3.1.4), no gene assigned.
- UTP + N-Acetyl-D-glucosamine1-phosphate <=> PPi + UDP-N-acetylglucosamine in the cytosol. UTP:N-acetyl-alpha-D-glucosamine-1-phosphate uridylyltransferase (EC 2.7.7.23), no gene assigned.
- UDP-N-acetylglucosamine + Phosphoenolpyruvate <=> Phosphate + H+ + UDP-N-acetylglucosamine enolpyruvate in the cytosol. Phosphoenolpyruvate:UDP-N-acetyl-D-glucosamine (EC 2.5.1.7), no gene assigned.
- NADH + H+ + UDP-N-acetylglucosamine enolpyruvate => NAD + UDP-MurNAc in the cytosol. UDP-N-acetylmuramate:NADP+ oxidoreductase (EC 1.1.1.158), no gene assigned.
- NADPH + H+ + UDP-N-acetylglucosamine enolpyruvate => NADP + UDP-MurNAc in the cytosol. UDP-N-acetylmuramate:NADP+ oxidoreductase (EC 1.1.1.158), no gene assigned.
- 2-Oxoglutarate + UDP-L-Ara4N => L-Glutamate + UDP-L-Ara4O in the cytosol. rxn07474 (EC 2.6.1.-), no gene assigned.